Ecoli_WT_BlockedRemoved (lasillje/MSC-Thermo): Pyruvate metabolism
Organism: an organism or community that the file does not name
6 reactions.
The model file names no subsystems; reactions are grouped by the subsystem or pathway that their identifiers have in BiGG, VMH, KEGG or MetaCyc, so a group may be only a fragment of its pathway.

- Acetaldehyde + CoA + NAD+ <-> Acetyl-CoA + NADH + H+ in the cytosol. ACALDi, no gene assigned.
- Acetate + ATP C10H12N5O13P3 + CoA <-> Acetyl-CoA + AMP C10H12N5O7P + Diphosphate + 0.88946 H+ in the cytosol. Acetyl-CoA synthetase (EC 6.2.1.1), no gene assigned.
- Acetyl-CoA + 2 NADH + 2 H+ <-> CoA + Ethanol + 2 NAD+ in the cytosol. Acetaldehyde dehydrogenase, no gene assigned.
- CoA + Pyruvate <-> Acetyl-CoA + Formate in the cytosol. Pyruvate formate lyase (EC 2.3.1.54), no gene assigned.
- Acetyl-CoA + Phosphate <-> Acetyl phosphate + CoA in the cytosol. Phosphotransacetylase (EC 2.3.1.8), no gene assigned.
- Acetate + ATP C10H12N5O13P3 <-> Acetyl phosphate + ADP C10H12N5O10P2 in the cytosol. Acetate kinase (EC 2.7.2.1, 2.7.2.15), no gene assigned.